AGORA2 Salmonella enterica subsp enterica serovar Agona str 65 H 72: Thiamine metabolism
Organism: Salmonella enterica subsp enterica serovar Agona str 65 H 72
15 reactions and 23 genes.

1. 4-amino-5-hydroxymethyl-2-methylpyrimidine synthetase
   5-amino-1-(5-phospho-D-ribosyl)imidazole + H2O -> 4-Amino-5-hydroxymethyl-2-methylpyrimidine + glycolaldehyde + 0.5 O2 + phosphate  (cytosol)
   Genes: SA65_RS27460

2. hydroxymethylpyrimidine kinase (ATP), EC 2.7.1.49
   4-Amino-5-hydroxymethyl-2-methylpyrimidine + ATP -> 4-Amino-2-methyl-5-phosphomethylpyrimidine + ADP + H+  (cytosol)
   Genes: SA65_RS27960

3. phosphomethylpyrimidine kinase, EC 2.7.4.7
   4-Amino-2-methyl-5-phosphomethylpyrimidine + ATP -> 2-Methyl-4-amino-5-hydroxymethylpyrimidine diphosphate + ADP  (cytosol)
   Genes: 1265671.3.4674_18.peg

4. thiamine-phosphate diphosphorylase, EC 2.5.1.3
   2-Methyl-4-amino-5-hydroxymethylpyrimidine diphosphate + 4-Methyl-5-(2-phosphoethyl)-thiazole + H+ -> Diphosphate + Thiamin monophosphate  (cytosol)
   Genes: SA65_RS27465

5. Thiamin Phosphatase, EC 3.1.3.1, 3.1.3.100, 3.1.3.2
   H2O + Thiamin monophosphate -> phosphate + Thiamin  (cytosol)
   Genes: WP_000830109.1

6. thiamine kinase, EC 2.7.1.89
   ATP + Thiamin -> ADP + H+ + Thiamin monophosphate  (cytosol)
   Genes: (WP_001257320.1 or SA65_RS20270) or WP_001030540.1

7. thiamine-phosphate kinase, EC 2.7.4.16
   ATP + Thiamin monophosphate -> ADP + Thiamine diphosphate  (cytosol)
   Genes: SA65_RS19240 or WP_000752134.1

8. Thiamine-phosphate diphosphorylase
   2-Methyl-4-amino-5-hydroxymethylpyrimidine diphosphate + 4-Methyl-5-[2-(phosphonooxy)ethyl]-1,3-thiazole-2-carboxylate + 2 H+ <-> CO2 + Diphosphate + Thiamin monophosphate  (cytosol)
   Genes: 1265671.3.4564_5.peg

9. thiaminase, EC 3.5.99.2
   H2O + Thiamin -> 4-Amino-5-hydroxymethyl-2-methylpyrimidine + 4-Methyl-5-(2-hydroxyethyl)-thiazole + H+  (cytosol)
   Genes: WP_001237059.1 or SA65_RS11175

10. hydroxyethylthiazole kinase, EC 2.7.1.50
   4-Methyl-5-(2-hydroxyethyl)-thiazole + ATP -> 4-Methyl-5-(2-phosphoethyl)-thiazole + ADP + H+  (cytosol)
   Genes: SA65_RS27955 or WP_001182167.1

11. 4-amino-2-methyl-5-phosphomethylpyrimidine synthetase
   5-amino-1-(5-phospho-D-ribosyl)imidazole + H2O + NAD+ -> 4-Amino-2-methyl-5-phosphomethylpyrimidine + 2 Formate + 3 H+ + NADH  (cytosol)

12. 4-amino-2-methyl-5-phosphomethylpyrimidine synthetase
   5-amino-1-(5-phospho-D-ribosyl)imidazole + S-Adenosyl-L-methionine -> 4-Amino-2-methyl-5-phosphomethylpyrimidine + carbon monoxide + 5-Deoxyadenosine + Formate + 2 H+ + L-methionine  (cytosol)
   Genes: 1265671.3.4563_16.peg

13. tRNA uracil 4-sulfurtransferase
   Adenylyl-[ThiS protein] + S-sulfanylcysteine-[IscS protein] + NADPH <-> AMP + HS-[IscS protein] + NADP+ + Thiocarboxy-[ThiS protein]  (cytosol)
   Genes: 1265671.3.2698_21.peg

14. Thiazole synthase
   1-deoxy-D-xylulose 5-phosphate + Iminoglycine + Thiocarboxy-[ThiS protein] <-> 2-[(2R,5Z)-2-Carboxy-4-methylthiazol-5(2H)-ylidene]ethyl phosphate + 2 H2O + H+ + [ThiS protein]  (cytosol)
   Genes: 1265671.3.4567.peg

15. thiazole phosphate synthesis
   ATP + L-cysteine + 1-deoxy-D-xylulose 5-phosphate + L-tyrosine -> 4-Hydroxy-benzyl alcohol + 4-Methyl-5-(2-phosphoethyl)-thiazole + L-alanine + AMP + CO2 + H2O + H+ + Diphosphate  (cytosol)
   Genes: SA65_RS27470 and unknown genes and WP_000143862.1 and SA65_RS27480 and (SA65_RS27475 or WP_001166842.1)